Pathway: Valine, leucine and isoleucine biosynthesis - Tenericutes bacterium MO-XQ
KEGG pathway tbm00290
Organism: Tenericutes bacterium MO-XQ (Prokaryotes > Bacteria > Mycoplasmatota > unclassified Tenericutes)
The steps and any description are KEGG's general ones. This genome's genes are matched to them by orthology.
Class: Metabolism > Amino acid metabolism

## Reactions
* 3-Methyl-2-oxobutanoic acid => L-Valine. L-Valine + 2-Oxoglutarate <=> 3-Methyl-2-oxobutanoic acid + L-Glutamate (R01214, EC 2.6.1.42). Catalysed by branched-chain amino acid aminotransferase: BK010_04975.
* (S)-3-Methyl-2-oxopentanoic acid => L-Isoleucine. L-Isoleucine + 2-Oxoglutarate <=> (S)-3-Methyl-2-oxopentanoic acid + L-Glutamate (R02199, EC 2.6.1.42). Catalysed by branched-chain amino acid aminotransferase: BK010_04975.
* 3-Methyl-2-oxobutanoic acid => L-Valine. L-Valine + H2O + NAD+ <=> 3-Methyl-2-oxobutanoic acid + Ammonia + NADH + H+ (R01434, EC 1.4.1.9). Catalysed by leucine dehydrogenase: BK010_07105.
* (S)-3-Methyl-2-oxopentanoic acid => L-Isoleucine. L-Isoleucine + NAD+ + H2O <=> (S)-3-Methyl-2-oxopentanoic acid + Ammonia + NADH + H+ (R02196, EC 1.4.1.9). Catalysed by leucine dehydrogenase: BK010_07105.
* L-Leucine <=> 4-Methyl-2-oxopentanoate. L-Leucine + H2O + NAD+ <=> 4-Methyl-2-oxopentanoate + Ammonia + NADH + H+ (R01088, EC 1.4.1.9). Catalysed by leucine dehydrogenase: BK010_07105.
* L-Leucine <=> 4-Methyl-2-oxopentanoate. L-Leucine + 2-Oxoglutarate <=> 4-Methyl-2-oxopentanoate + L-Glutamate (R01090, EC 2.6.1.42). Catalysed by branched-chain amino acid aminotransferase: BK010_04975.
